Phenylalanine metabolism in Bacteroides fragilis HMW 616
Subsystem of AGORA2 Bacteroides fragilis HMW 616, a genome-scale metabolic model of Bacteroides fragilis HMW 616, version 2.01. It holds 18 reactions and 24 genes.

reaction | equation | compartment | EC | gene rule | PMID
DDPA: 3-deoxy-D-arabino-heptulosonate 7-phosphate synthetase | D-Erythrose 4-phosphate + Water + Phosphoenolpyruvate -> 2-Dehydro-3-deoxy-D-arabino-heptonate 7-phosphate + hydrogenphosphate | cytosol | 4.1.2.15 | unknown gene and HMPREF1205_RS06555 and HMPREF1205_RS08135 | -
DHQS: 3-dehydroquinate synthase | 2-Dehydro-3-deoxy-D-arabino-heptonate 7-phosphate -> 3-Dehydroquinate + hydrogenphosphate | cytosol | 4.2.3.4 | HMPREF1205_RS21565 or WP_005818313.1 | -
DHQTi: 3-dehydroquinate dehydratase, irreversible | 3-Dehydroquinate -> 3-Dehydroshikimate + Water | cytosol | 4.2.1.10 | HMPREF1205_RS04120 or WP_005781735.1 | -
SHK3Dr: shikimate dehydrogenase | 3-Dehydroshikimate + proton + Nicotinamide adenine dinucleotide phosphate - reduced <-> Nicotinamide adenine dinucleotide phosphate + Shikimate | cytosol | 1.1.1.25 | HMPREF1205_RS20775 or WP_005818516.1 | -
SHKK: shikimate kinase | ATP + Shikimate -> ADP + proton + Shikimate 5-phosphate | cytosol | 2.7.1.71 | 1073388.3.4226_1.peg | -
PSCVT: 3-phosphoshikimate 1-carboxyvinyltransferase | Phosphoenolpyruvate + Shikimate 5-phosphate <-> 5-O-(1-Carboxyvinyl)-3-phosphoshikimate + hydrogenphosphate | cytosol | 2.5.1.19 | 1073388.3.35.peg | -
CHORS: chorismate synthase | 5-O-(1-Carboxyvinyl)-3-phosphoshikimate -> chorismate + hydrogenphosphate | cytosol | 4.2.3.5 | 1073388.3.3170_9.peg | -
CHORM: chorismate mutase | chorismate -> Prephenate | cytosol | 5.4.99.5 | 1073388.3.3381_10.peg | -
LARGNAT: L-arogenate:2-oxoglutarate aminotransferase | L-Arogenate + Oxaloacetate <-> L-aspartate + Prephenate | cytosol | 2.6.1.57 | 1073388.3.1241_21.peg or 1073388.3.1540_21.peg or 1073388.3.1648_21.peg or 1073388.3.2443_20.peg or 1073388.3.3380_16_21.peg or 1073388.3.3380_16_21.peg or 1073388.3.3866_21.peg or 1073388.3.4546_21.peg | -
PPNDH: prephenate dehydratase | proton + Prephenate -> Carbon dioxide + Water + keto-phenylpyruvate | cytosol | 4.2.1.51 | 1073388.3.3379_13.peg | -
IOR2: indolepyruvate ferredoxin oxidoreductase (phenylpyvurate) | Coenzyme A + Oxidized ferredoxin + proton + keto-phenylpyruvate <-> Carbon dioxide + Reduced ferredoxin + phenylacetyl-CoA(4-) | cytosol | 1.2.7.8 | - | -
PACCOALr: phenylacetate-CoA ligase | ATP + Coenzyme A + phenylacetate <-> AMP + phenylacetyl-CoA(4-) + Diphosphate | cytosol | 6.2.1.30 | - | -
PHETA1: Phenylalanine Transaminase | 2-Oxoglutarate + L-phenylalanine <-> L-glutamate + keto-phenylpyruvate | cytosol | 2.6.1.1, 2.6.1.42, 2.6.1.5, 2.6.1.57, 2.6.1.58, 2.6.1.9 | 1073388.3.1241_21.peg or 1073388.3.1540_21.peg or 1073388.3.1648_21.peg or 1073388.3.2443_20.peg or 1073388.3.3380_16_21.peg or 1073388.3.3380_16_21.peg or 1073388.3.3866_21.peg or 1073388.3.4546_21.peg | -
PHPDC: Phenylpyruvate decarboxylase | proton + keto-phenylpyruvate -> Carbon dioxide + phenylacetaldehyde | cytosol | - | WP_005809417.1 | -
HKNDDH: 2-hydroxy-6-ketonona-2,4-dienedioic acid hydrolase | Water + 2-Hydroxy-6-oxonona-2,4-diene-1,9-dioate -> proton + 2-Oxopent-4-enoate + Succinate | cytosol | 3.7.1.- | HMPREF1205_RS12985 | -
HKNTDH: 2-hydroxy-6-ketononotrienedioate hydrolase | Water + 2-hydroxy-6-ketononatrienedioate -> Fumarate + proton + 2-Oxopent-4-enoate | cytosol | 3.7.1.14 | HMPREF1205_RS12985 | -
PADCL: phenylacrylic acid decarboxylase | trans-4-coumarate + proton <-> 4-Vinylphenol + Carbon dioxide | cytosol | - | WP_005809417.1 | -
PhAL: L-Phenylalanine ammonia-lyase | L-phenylalanine <-> trans-Cinnamate + Ammonium | cytosol | - | WP_005822109.1 or HMPREF1205_RS05490 | -